One subsystem of KBase model GCF_000024345.1, a genome-scale metabolic model of Kribbella flavida DSM 17836: 16 reactions and 19 genes.
The model file names no subsystems; reactions are grouped by the subsystem or pathway that their identifiers have in BiGG, VMH, KEGG or MetaCyc, so a group may be only a fragment of its pathway.

reaction | equation | compartment | EC | gene rule | PMID
L-Tyrosine:2-oxoglutarate aminotransferase | 2-Oxoglutarate + L-Tyrosine ⇌ L-Glutamate + p-hydroxyphenylpyruvate | cytosol | 2.6.1.1, 2.6.1.5, 2.6.1.57 | (KFLA_RS30645 and KFLA_RS17680 and KFLA_RS00355 and KFLA_RS33580 and KFLA_RS24860 and KFLA_RS28015 and KFLA_RS35785 and KFLA_RS17425 and KFLA_RS17100) or (KFLA_RS14460 and KFLA_RS34155) | -
4-Hydroxyphenylpyruvate:oxygen oxidoreductase (hydroxylating,decarboxylating) | O2 + p-hydroxyphenylpyruvate ⇌ CO2 + Homogentisate | cytosol | 1.13.11.27 | KFLA_RS30105 and KFLA_RS08840 | -
Chorismate hydroxymutase | Chorismate ⇌ Isochorismate | cytosol | 5.4.4.2, 5.4.99.6 | (KFLA_RS13835 and KFLA_RS31295) or KFLA_RS31295 | -
2-succinyl-5-enolpyruvyl-6-hydroxy-3-cyclohexene-1-carboxylate synthase | 2-Oxoglutarate + H+ + Isochorismate → CO2 + 2-Succinyl-5-enolpyruvyl-6-hydroxy-3-cyclohexene-1-carboxylate | cytosol | 2.2.1.9 | KFLA_RS31340 | -
2-succinyl-6-hydroxy-2,4-cyclohexadiene-1-carboxylate synthase | 2-Succinyl-5-enolpyruvyl-6-hydroxy-3-cyclohexene-1-carboxylate → Pyruvate + SHCHC | cytosol | 4.2.99.20 | - | -
(1R,6R)-6-hydroxy-2-succinylcyclohexa-2,4-diene-1-carboxylate hydrolyase (2-succinylbenzoate-forming) | SHCHC → H2O + Succinylbenzoate | cytosol | 4.2.1.113 | KFLA_RS31345 | -
O-Succinylbenzoate:CoA ligase (AMP-forming) | ATP + CoA + Succinylbenzoate → PPi + AMP + H+ + Succinylbenzoyl-CoA | cytosol | 6.2.1.26 | KFLA_RS31350 | -
O-Succinylbenzoyl-CoA 1,4-dihydroxy-2-naphthoate-lyase | Succinylbenzoyl-CoA → CoA + 1-4-Dihydroxy-2-naphthoate | cytosol | 4.1.3.36 | KFLA_RS01610 | -
4-(2-carboxyphenyl)-4-oxobutanoyl-CoA dehydratase (cyclizing) | H+ + Succinylbenzoyl-CoA → H2O + 1,4-Dihydroxy-2-naphthoyl-CoA | cytosol | 4.1.3.36 | KFLA_RS01610 | -
rxn03397_c0 | S-Adenosyl-L-methionine + 2-Octaprenyl-6-methoxy-1,4-benzoquinone → S-Adenosyl-homocysteine + H+ + 2-Octaprenyl-3-methyl-6-methoxy-1,4-benzoquinone | cytosol | 2.1.1.201 | - | -
2-Octaprenyl-3-methyl-6-methoxy-1,4-benzoquinone ,NADPH2:oxygen oxidoreductase | NADPH + O2 + H+ + 2-Octaprenyl-3-methyl-6-methoxy-1,4-benzoquinone → H2O + NADP + 2-Octaprenyl-3-methyl-5-hydroxy-6-methoxy-1,4-benzoquinone | cytosol | 1.14.13.- | - | -
3-demethylubiquinone-9 3-o-methyltransferase | S-Adenosyl-L-methionine + 2-Octaprenyl-3-methyl-5-hydroxy-6-methoxy-1,4-benzoquinone → S-Adenosyl-homocysteine + H+ + Ubiquinone-8 | cytosol | 2.1.1.64 | - | -
chorismate pyruvate-lyase (4-hydroxybenzoate-forming) | Chorismate → Pyruvate + 4-Hydroxybenzoate | cytosol | 4.1.3.40 | - | -
all-trans-octaprenyl-diphosphate:4-hydroxybenzoate 3-octaprenyltransferase | 4-Hydroxybenzoate + Farnesylfarnesylgeraniol → PPi + H+ + 3-Octaprenyl-4-hydroxybenzoate | cytosol | 2.5.1.-, 2.5.1.39 | - | -
3-octaprenyl-4-hydroxybenzoate carboxy-lyase | H+ + 3-Octaprenyl-4-hydroxybenzoate → CO2 + 2-Octaprenylphenol | cytosol | 4.1.1.- | - | -
S-adenosyl-L-methionine:3-(all-trans-octaprenyl)benzene-1,2-diol 2-O-methyltransferase | S-Adenosyl-L-methionine + 2-Octaprenyl-6-hydroxyphenol → S-Adenosyl-homocysteine + H+ + 2-Octaprenyl-6-methoxyphenol | cytosol | 2.1.1.222 | - | -

Subsystem: Ubiquinone and other terpenoid-quinone biosynthesis